One subsystem of blankName (saracardoso/Metabolic_Models), a genome-scale metabolic model of Homo sapiens: 4034 reactions and 586 genes (part 6 of 20).

reaction | equation | compartment | EC | gene rule | PMID
MAR09594 | chloride [extracellular] + isoleucine [extracellular] + 2 Na+ [extracellular] => chloride [cytosol] + isoleucine [cytosol] + 2 Na+ [cytosol] | several | - | SLC6A9 or SLC6A14 | - Closed in the default model.
MAR05107 | isoleucine [cytosol] + H+ [inner mitochondria] => H+ [mitochondria] + isoleucine [mitochondria] | several | - | - | - Closed in the default model.
Transport of Isoleucine, Mitochondrial | isoleucine [cytosol] <=> isoleucine [mitochondria] | several | 1.1.1.42 | - | 11004451
Iso-Leucine Transport by B0At3 | chloride [extracellular] + isoleucine [extracellular] + Na+ [extracellular] => chloride [cytosol] + isoleucine [cytosol] + Na+ [cytosol] | several | - | CLTRN and SLC6A18 | - Closed in the default model.
MAR05844 | Na+ [extracellular] + ornithine [cytosol] + serine [extracellular] => Na+ [cytosol] + ornithine [extracellular] + serine [cytosol] | several | - | SLC7A6 | 14770309, 14770310
MAR05094 | ornithine [extracellular] => ornithine [cytosol] | several | - | SLC7A2 or SLC38A4 or SLC7A1 or SLC7A3 | 14770310, 11004451, 15465786, 16082501, 17466261, 7718542, 10049700, 10072483, 10391915, 10574970, 11311135, 11389679, 11557028, 11564694, 11742812, 11827462, 12117417, 12824232, 14574404, 7690540, 9751058, 9759917, 12883891, 16288981, 1904693, 4424190, 6432599, 9868191 Closed in the default model.
MAR05849 | methionine [extracellular] + Na+ [extracellular] + ornithine [cytosol] => methionine [cytosol] + Na+ [cytosol] + ornithine [extracellular] | several | - | SLC7A6 | 14770309, 14770310
MAR05519 | methionine [cytosol] + valine [extracellular] <=> methionine [extracellular] + valine [cytosol] | several | - | SLC7A5 | 14770309, 14770310
MAR05520 | methionine [cytosol] + threonine [extracellular] <=> methionine [extracellular] + threonine [cytosol] | several | - | SLC7A5 | 14770309, 14770310
MAR05650 | methionine [extracellular] + Na+ [extracellular] + serine [cytosol] => methionine [cytosol] + Na+ [cytosol] + serine [extracellular] | several | - | SLC7A6 or SLC7A5 | 14770309, 14770310
MAR05635 | methionine [cytosol] + Na+ [extracellular] + serine [extracellular] => methionine [extracellular] + Na+ [cytosol] + serine [cytosol] | several | - | SLC7A6 or SLC7A5 | 14770309, 14770310
MAR05651 | methionine [extracellular] + Na+ [extracellular] + tryptophan [cytosol] => methionine [cytosol] + Na+ [cytosol] + tryptophan [extracellular] | several | - | SLC7A6 or SLC7A5 | 14770309, 14770310
MAR05666 | methionine [cytosol] + Na+ [extracellular] + tryptophan [extracellular] => methionine [extracellular] + Na+ [cytosol] + tryptophan [cytosol] | several | - | SLC7A6 or SLC7A5 | 14770309, 14770310
MAR05652 | methionine [extracellular] + Na+ [extracellular] + phenylalanine [cytosol] => methionine [cytosol] + Na+ [cytosol] + phenylalanine [extracellular] | several | - | SLC7A6 or SLC7A5 | 14770309, 14770310
MAR05681 | methionine [cytosol] + Na+ [extracellular] + phenylalanine [extracellular] => methionine [extracellular] + Na+ [cytosol] + phenylalanine [cytosol] | several | - | SLC7A6 | 14770309, 14770310
MAR05653 | methionine [extracellular] + Na+ [extracellular] + tyrosine [cytosol] => methionine [cytosol] + Na+ [cytosol] + tyrosine [extracellular] | several | - | SLC7A6 or SLC7A5 | 14770309, 14770310
MAR05696 | methionine [cytosol] + Na+ [extracellular] + tyrosine [extracellular] => methionine [extracellular] + Na+ [cytosol] + tyrosine [cytosol] | several | - | SLC7A6 | 14770309, 14770310
MAR05655 | leucine [cytosol] + methionine [extracellular] + Na+ [extracellular] => leucine [extracellular] + methionine [cytosol] + Na+ [cytosol] | several | - | SLC7A6 or SLC7A5 | 14770309, 14770310
MAR05725 | leucine [extracellular] + Na+ [extracellular] + serine [cytosol] => leucine [cytosol] + Na+ [cytosol] + serine [extracellular] | several | - | SLC7A6 | 14770309, 14770310
MAR05640 | leucine [cytosol] + Na+ [extracellular] + serine [extracellular] => leucine [extracellular] + Na+ [cytosol] + serine [cytosol] | several | - | SLC7A6 or SLC7A5 | 14770309, 14770310
MAR05726 | leucine [extracellular] + methionine [cytosol] + Na+ [extracellular] => leucine [cytosol] + methionine [extracellular] + Na+ [cytosol] | several | - | SLC7A6 | 14770309, 14770310
MAR05670 | leucine [cytosol] + Na+ [extracellular] + tryptophan [extracellular] => leucine [extracellular] + Na+ [cytosol] + tryptophan [cytosol] | several | - | SLC7A6 or SLC7A5 | 14770309, 14770310
MAR05727 | leucine [extracellular] + Na+ [extracellular] + tryptophan [cytosol] => leucine [cytosol] + Na+ [cytosol] + tryptophan [extracellular] | several | - | SLC7A6 | 14770309, 14770310
MAR05685 | leucine [cytosol] + Na+ [extracellular] + phenylalanine [extracellular] => leucine [extracellular] + Na+ [cytosol] + phenylalanine [cytosol] | several | - | SLC7A6 | 14770309, 14770310
MAR05728 | leucine [extracellular] + Na+ [extracellular] + phenylalanine [cytosol] => leucine [cytosol] + Na+ [cytosol] + phenylalanine [extracellular] | several | - | SLC7A6 | 14770309, 14770310
MAR05700 | leucine [cytosol] + Na+ [extracellular] + tyrosine [extracellular] => leucine [extracellular] + Na+ [cytosol] + tyrosine [cytosol] | several | - | SLC7A6 | 14770309, 14770310
MAR05729 | leucine [extracellular] + Na+ [extracellular] + tyrosine [cytosol] => leucine [cytosol] + Na+ [cytosol] + tyrosine [extracellular] | several | - | SLC7A6 | 14770309, 14770310
MAR05746 | leucine [cytosol] + Na+ [extracellular] + proline [extracellular] => leucine [extracellular] + Na+ [cytosol] + proline [cytosol] | several | - | SLC7A6 | 14770309, 14770310
MAR05731 | leucine [extracellular] + Na+ [extracellular] + proline [cytosol] => leucine [cytosol] + Na+ [cytosol] + proline [extracellular] | several | - | SLC7A6 | 14770309, 14770310
MAR05776 | leucine [cytosol] + Na+ [extracellular] + valine [extracellular] => leucine [extracellular] + Na+ [cytosol] + valine [cytosol] | several | - | SLC7A6 | 14770309, 14770310
MAR05733 | leucine [extracellular] + Na+ [extracellular] + valine [cytosol] => leucine [cytosol] + Na+ [cytosol] + valine [extracellular] | several | - | SLC7A6 | 14770309, 14770310
MAR05791 | leucine [cytosol] + Na+ [extracellular] + threonine [extracellular] => leucine [extracellular] + Na+ [cytosol] + threonine [cytosol] | several | - | SLC7A6 | 14770309, 14770310
MAR05734 | leucine [extracellular] + Na+ [extracellular] + threonine [cytosol] => leucine [cytosol] + Na+ [cytosol] + threonine [extracellular] | several | - | SLC7A6 | 14770309, 14770310
MAR05916 | leucine [cytosol] + lysine [extracellular] => leucine [extracellular] + lysine [cytosol] | several | - | SLC7A9 and SLC7A6 and SLC3A1 | 14770309, 14770310 Closed in the default model.
MAR05874 | leucine [extracellular] + Na+ [extracellular] + ornithine [cytosol] => leucine [cytosol] + Na+ [cytosol] + ornithine [extracellular] | several | - | SLC7A6 | 14770309, 14770310
MAR05948 | leucine [cytosol] + ornithine [extracellular] => leucine [extracellular] + ornithine [cytosol] | several | - | SLC7A9 and SLC7A6 and SLC3A1 | 14770309, 14770310 Closed in the default model.
MAR09595 | chloride [extracellular] + leucine [extracellular] + 2 Na+ [extracellular] => chloride [cytosol] + leucine [cytosol] + 2 Na+ [cytosol] | several | - | SLC6A9 or SLC6A14 | - Closed in the default model.
MAR05109 | leucine [cytosol] + H+ [inner mitochondria] => H+ [mitochondria] + leucine [mitochondria] | several | - | - | - Closed in the default model.
Transport of L-Leucine, Mitochondrial | leucine [cytosol] <=> leucine [mitochondria] | several | 1.1.1.28 | - | 11004451
Transport of 3, 4-Dihydroxy-L-Phenylalanine by Lat1 in Association with 4F2Hc, Across the Apical Surface of the Membranes | L-dopa [extracellular] + leucine [cytosol] => L-dopa [cytosol] + leucine [extracellular] | several | - | SLC7A5 and SLC3A2 | 19035290, 12634921, 11901210
MAR08081 | L-dopa [cytosol] => L-dopa [extracellular] | several | - | SLC16A10 | - Closed in the default model.
Transport of L-Kynurenine | leucine [cytosol] + kynurenine [extracellular] <=> kynurenine [cytosol] + leucine [extracellular] | several | 5.1.3.1 | SLC43A1 | -
Transport of L-Kynurenine | kynurenine [extracellular] <=> kynurenine [cytosol] | several | - | SLC43A1 or SLC43A2 | -
Leucine Transport by B0At3 | chloride [extracellular] + leucine [extracellular] + Na+ [extracellular] => chloride [cytosol] + leucine [cytosol] + Na+ [cytosol] | several | - | CLTRN and SLC6A18 | - Closed in the default model.
Transport of L-Cystine in Exchange of L-Leucine by B0, +At Transporter | cystine [extracellular] + leucine [cytosol] => cystine [cytosol] + leucine [extracellular] | several | - | SLC7A9 and SLC3A1 | 10958334, 19184091, 18195088, 11546643 Closed in the default model.
Transport of 3-O-Methyldopa | leucine [cytosol] + 3-O-methyldopa [extracellular] <=> 3-O-methyldopa [cytosol] + leucine [extracellular] | several | - | - | 2095572
Transport of 3-Methoxy-Tyrosine into Mitochondrial | 3-O-methyldopa [cytosol] => 3-O-methyldopa [mitochondria] | several | - | - | - Closed in the default model.
Hydrolysis of Leucylleucine | H2O + Leucylleucine <=> 2 leucine | cytosol | - | LAP3 | 1908238, 1931152
Transport of Methyl-Histidine by System L Transport (Lat1) | leucine [cytosol] + 3-Methylhistidine [extracellular] => leucine [extracellular] + 3-Methylhistidine [cytosol] | several | 3.1.1.4 | - | 2506342 Closed in the default model.
Transport of Methyl-Histidine by System N Transport | Na+ [cytosol] + 3-Methylhistidine [cytosol] <=> Na+ [extracellular] + 3-Methylhistidine [extracellular] | several | 3.1.1.4 | - | 2506342
Transport of Methyl-Histidine by System L Transport (Lat2) | phenylalanine [cytosol] + 3-Methylhistidine [extracellular] => phenylalanine [extracellular] + 3-Methylhistidine [cytosol] | several | 3.1.1.4 | - | 2506342 Closed in the default model.
MAR05319 | Na+ [extracellular] + phenylalanine [extracellular] => Na+ [cytosol] + phenylalanine [cytosol] | several | - | SLC7A2 or SLC38A1 or SLC38A2 or SLC38A4 or SLC7A1 or SLC7A3 or SLC6A19 or SLC6A14 | - Closed in the default model.
MAR05082 | phenylalanine [cytosol] => phenylalanine [extracellular] | several | - | (SLC7A8 and SLC3A2) or SLC7A2 or SLC7A5 or SLC16A10 or SLC36A1 or SLC7A1 or SLC43A1 or SLC7A7 or SLC7A3 or SLC43A2 | 12930836, 16288981, 911815, 10049700, 10574970, 11389679, 11557028, 11564694, 12824232, 14574404 Closed in the default model.
MAR05502 | phenylalanine [cytosol] + serine [extracellular] <=> phenylalanine [extracellular] + serine [cytosol] | several | - | SLC7A5 | 14770309, 14770310
MAR05523 | phenylalanine [cytosol] + tryptophan [extracellular] <=> phenylalanine [extracellular] + tryptophan [cytosol] | several | - | SLC7A5 | 14770309, 14770310
MAR05533 | phenylalanine [cytosol] + tyrosine [extracellular] <=> phenylalanine [extracellular] + tyrosine [cytosol] | several | - | SLC7A5 or ABCA1 | 14770309, 14770310
MAR05536 | phenylalanine [cytosol] + proline [extracellular] <=> phenylalanine [extracellular] + proline [cytosol] | several | - | SLC7A5 or ABCA1 | 14770309, 14770310
MAR05538 | phenylalanine [cytosol] + valine [extracellular] <=> phenylalanine [extracellular] + valine [cytosol] | several | - | SLC7A5 or ABCA1 | 14770309, 14770310
MAR05539 | phenylalanine [cytosol] + threonine [extracellular] <=> phenylalanine [extracellular] + threonine [cytosol] | several | - | SLC7A5 or ABCA1 | 14770309, 14770310
MAR05680 | Na+ [extracellular] + phenylalanine [extracellular] + serine [cytosol] => Na+ [cytosol] + phenylalanine [cytosol] + serine [extracellular] | several | - | SLC7A6 | 14770309, 14770310
MAR05637 | Na+ [extracellular] + phenylalanine [cytosol] + serine [extracellular] => Na+ [cytosol] + phenylalanine [extracellular] + serine [cytosol] | several | - | SLC7A6 or SLC7A5 | 14770309, 14770310
MAR05682 | Na+ [extracellular] + phenylalanine [extracellular] + tryptophan [cytosol] => Na+ [cytosol] + phenylalanine [cytosol] + tryptophan [extracellular] | several | - | SLC7A6 | 14770309, 14770310
MAR05667 | Na+ [extracellular] + phenylalanine [cytosol] + tryptophan [extracellular] => Na+ [cytosol] + phenylalanine [extracellular] + tryptophan [cytosol] | several | - | SLC7A6 or SLC7A5 | 14770309, 14770310
MAR05683 | Na+ [extracellular] + phenylalanine [extracellular] + tyrosine [cytosol] => Na+ [cytosol] + phenylalanine [cytosol] + tyrosine [extracellular] | several | - | SLC7A6 | 14770309, 14770310
MAR05698 | Na+ [extracellular] + phenylalanine [cytosol] + tyrosine [extracellular] => Na+ [cytosol] + phenylalanine [extracellular] + tyrosine [cytosol] | several | - | SLC7A6 | 14770309, 14770310
MAR05686 | Na+ [extracellular] + phenylalanine [extracellular] + proline [cytosol] => Na+ [cytosol] + phenylalanine [cytosol] + proline [extracellular] | several | - | SLC7A6 | 14770309, 14770310
MAR05743 | Na+ [extracellular] + phenylalanine [cytosol] + proline [extracellular] => Na+ [cytosol] + phenylalanine [extracellular] + proline [cytosol] | several | - | SLC7A6 | 14770309, 14770310
MAR05688 | Na+ [extracellular] + phenylalanine [extracellular] + valine [cytosol] => Na+ [cytosol] + phenylalanine [cytosol] + valine [extracellular] | several | - | SLC7A6 | 14770309, 14770310
MAR05773 | Na+ [extracellular] + phenylalanine [cytosol] + valine [extracellular] => Na+ [cytosol] + phenylalanine [extracellular] + valine [cytosol] | several | - | SLC7A6 | 14770309, 14770310
MAR05689 | Na+ [extracellular] + phenylalanine [extracellular] + threonine [cytosol] => Na+ [cytosol] + phenylalanine [cytosol] + threonine [extracellular] | several | - | SLC7A6 | 14770309, 14770310
MAR05788 | Na+ [extracellular] + phenylalanine [cytosol] + threonine [extracellular] => Na+ [cytosol] + phenylalanine [extracellular] + threonine [cytosol] | several | - | SLC7A6 | 14770309, 14770310
MAR05859 | Na+ [extracellular] + ornithine [cytosol] + phenylalanine [extracellular] => Na+ [cytosol] + ornithine [extracellular] + phenylalanine [cytosol] | several | - | SLC7A6 | 14770309, 14770310
MAR05942 | ornithine [extracellular] + serine [cytosol] => ornithine [cytosol] + serine [extracellular] | several | - | SLC7A9 and SLC7A6 and SLC3A1 | 14770309, 14770310 Closed in the default model.
MAR05854 | Na+ [extracellular] + ornithine [cytosol] + tryptophan [extracellular] => Na+ [cytosol] + ornithine [extracellular] + tryptophan [cytosol] | several | - | SLC7A6 | 14770309, 14770310
MAR05943 | methionine [cytosol] + ornithine [extracellular] => methionine [extracellular] + ornithine [cytosol] | several | - | SLC7A9 and SLC7A6 and SLC3A1 | 14770309, 14770310 Closed in the default model.
MAR05656 | methionine [extracellular] + Na+ [extracellular] + proline [cytosol] => methionine [cytosol] + Na+ [cytosol] + proline [extracellular] | several | - | SLC7A6 or SLC7A5 | 14770309, 14770310
MAR05741 | methionine [cytosol] + Na+ [extracellular] + proline [extracellular] => methionine [extracellular] + Na+ [cytosol] + proline [cytosol] | several | - | SLC7A6 | 14770309, 14770310
MAR05658 | methionine [extracellular] + Na+ [extracellular] + valine [cytosol] => methionine [cytosol] + Na+ [cytosol] + valine [extracellular] | several | - | SLC7A6 or SLC7A5 | 14770309, 14770310
MAR05771 | methionine [cytosol] + Na+ [extracellular] + valine [extracellular] => methionine [extracellular] + Na+ [cytosol] + valine [cytosol] | several | - | SLC7A6 | 14770309, 14770310
MAR05659 | methionine [extracellular] + Na+ [extracellular] + threonine [cytosol] => methionine [cytosol] + Na+ [cytosol] + threonine [extracellular] | several | - | SLC7A6 or SLC7A5 | 14770309, 14770310
MAR05786 | methionine [cytosol] + Na+ [extracellular] + threonine [extracellular] => methionine [extracellular] + Na+ [cytosol] + threonine [cytosol] | several | - | SLC7A6 | 14770309, 14770310
MAR09597 | chloride [extracellular] + methionine [extracellular] + 2 Na+ [extracellular] => chloride [cytosol] + methionine [cytosol] + 2 Na+ [cytosol] | several | - | SLC6A9 or SLC6A14 | - Closed in the default model.
MAR05112 | methionine [cytosol] => methionine [mitochondria] | several | - | - | 911815, 12930836, 16288981 Closed in the default model.
Methionine Transport by B0At3 | chloride [extracellular] + methionine [extracellular] + Na+ [extracellular] => chloride [cytosol] + methionine [cytosol] + Na+ [cytosol] | several | - | CLTRN and SLC6A18 | - Closed in the default model.
MAR05509 | serine [cytosol] + threonine [extracellular] <=> serine [extracellular] + threonine [cytosol] | several | - | SLC7A5 | 14770309, 14770310
MAR05079 | serine [extracellular] => serine [cytosol] | several | - | (SLC7A8 and SLC3A2) or SLC7A2 or SLC7A5 or SLC36A1 or SLC7A10 or SLC7A1 or SLC43A1 or SLC7A7 or SLC7A3 or SLC43A2 | 12930836, 16288981, 911815, 10049700, 10574970, 11389679, 11557028, 11564694, 12824232, 14574404 Closed in the default model.
MAR05501 | serine [cytosol] + tryptophan [extracellular] <=> serine [extracellular] + tryptophan [cytosol] | several | - | SLC7A5 | 14770309, 14770310
MAR05503 | serine [cytosol] + tyrosine [extracellular] <=> serine [extracellular] + tyrosine [cytosol] | several | - | SLC7A5 | 14770309, 14770310
MAR05508 | serine [cytosol] + valine [extracellular] <=> serine [extracellular] + valine [cytosol] | several | - | SLC7A5 | 14770309, 14770310
MAR05636 | Na+ [extracellular] + serine [extracellular] + tryptophan [cytosol] => Na+ [cytosol] + serine [cytosol] + tryptophan [extracellular] | several | - | SLC7A6 or SLC7A5 | 14770309, 14770310
MAR05665 | Na+ [extracellular] + serine [cytosol] + tryptophan [extracellular] => Na+ [cytosol] + serine [extracellular] + tryptophan [cytosol] | several | - | SLC7A6 or SLC7A5 | 14770309, 14770310
MAR05638 | Na+ [extracellular] + serine [extracellular] + tyrosine [cytosol] => Na+ [cytosol] + serine [cytosol] + tyrosine [extracellular] | several | - | SLC7A6 or SLC7A5 | 14770309, 14770310
MAR05695 | Na+ [extracellular] + serine [cytosol] + tyrosine [extracellular] => Na+ [cytosol] + serine [extracellular] + tyrosine [cytosol] | several | - | SLC7A6 | 14770309, 14770310
MAR05641 | Na+ [extracellular] + proline [cytosol] + serine [extracellular] => Na+ [cytosol] + proline [extracellular] + serine [cytosol] | several | - | SLC7A6 or SLC7A5 | 14770309, 14770310
MAR05527 | proline [cytosol] + tryptophan [extracellular] <=> proline [extracellular] + tryptophan [cytosol] | several | - | SLC7A5 or ABCA1 | 14770309, 14770310
MAR05544 | proline [cytosol] + tyrosine [extracellular] <=> proline [extracellular] + tyrosine [cytosol] | several | - | SLC7A5 | 14770309, 14770310
MAR05564 | proline [cytosol] + valine [extracellular] <=> proline [extracellular] + valine [cytosol] | several | - | SLC7A5 | 14770309, 14770310
MAR05565 | proline [cytosol] + threonine [extracellular] <=> proline [extracellular] + threonine [cytosol] | several | - | SLC7A5 | 14770309, 14770310
MAR05740 | Na+ [extracellular] + proline [extracellular] + serine [cytosol] => Na+ [cytosol] + proline [cytosol] + serine [extracellular] | several | - | SLC7A6 | 14770309, 14770310
MAR05671 | Na+ [extracellular] + proline [cytosol] + tryptophan [extracellular] => Na+ [cytosol] + proline [extracellular] + tryptophan [cytosol] | several | - | SLC7A6 or SLC7A5 | 14770309, 14770310
MAR05742 | Na+ [extracellular] + proline [extracellular] + tryptophan [cytosol] => Na+ [cytosol] + proline [cytosol] + tryptophan [extracellular] | several | - | SLC7A6 | 14770309, 14770310
MAR05701 | Na+ [extracellular] + proline [cytosol] + tyrosine [extracellular] => Na+ [cytosol] + proline [extracellular] + tyrosine [cytosol] | several | - | SLC7A6 | 14770309, 14770310
MAR05744 | Na+ [extracellular] + proline [extracellular] + tyrosine [cytosol] => Na+ [cytosol] + proline [cytosol] + tyrosine [extracellular] | several | - | SLC7A6 | 14770309, 14770310
MAR05777 | Na+ [extracellular] + proline [cytosol] + valine [extracellular] => Na+ [cytosol] + proline [extracellular] + valine [cytosol] | several | - | SLC7A6 | 14770309, 14770310
MAR05748 | Na+ [extracellular] + proline [extracellular] + valine [cytosol] => Na+ [cytosol] + proline [cytosol] + valine [extracellular] | several | - | SLC7A6 | 14770309, 14770310
MAR05792 | Na+ [extracellular] + proline [cytosol] + threonine [extracellular] => Na+ [cytosol] + proline [extracellular] + threonine [cytosol] | several | - | SLC7A6 | 14770309, 14770310
MAR05749 | Na+ [extracellular] + proline [extracellular] + threonine [cytosol] => Na+ [cytosol] + proline [cytosol] + threonine [extracellular] | several | - | SLC7A6 | 14770309, 14770310
MAR05917 | lysine [extracellular] + proline [cytosol] => lysine [cytosol] + proline [extracellular] | several | - | SLC7A9 and SLC7A6 and SLC3A1 | 14770309, 14770310 Closed in the default model.
MAR05877 | lysine [cytosol] + Na+ [extracellular] + proline [extracellular] => lysine [extracellular] + Na+ [cytosol] + proline [cytosol] | several | - | SLC7A6 | 14770309, 14770310
MAR05919 | lysine [extracellular] + valine [cytosol] => lysine [cytosol] + valine [extracellular] | several | - | SLC7A9 and SLC7A6 and SLC3A1 | 14770309, 14770310 Closed in the default model.
MAR05887 | lysine [cytosol] + Na+ [extracellular] + valine [extracellular] => lysine [extracellular] + Na+ [cytosol] + valine [cytosol] | several | - | SLC7A6 | 14770309, 14770310
MAR05920 | lysine [extracellular] + threonine [cytosol] => lysine [cytosol] + threonine [extracellular] | several | - | SLC7A9 and SLC7A6 and SLC3A1 | 14770309, 14770310 Closed in the default model.
MAR05892 | lysine [cytosol] + Na+ [extracellular] + threonine [extracellular] => lysine [extracellular] + Na+ [cytosol] + threonine [cytosol] | several | - | SLC7A6 | 14770309, 14770310
MAR08917 | lysine [extracellular] + Na+ [extracellular] => lysine [cytosol] + Na+ [cytosol] | several | - | SLC22A5 or SLC6A14 | - Closed in the default model.
MAR06302 | lysine [cytosol] + ornithine [mitochondria] + H+ [inner mitochondria] => H+ [mitochondria] + lysine [mitochondria] + ornithine [cytosol] | several | - | SLC25A15 or SLC25A2 | 14598172
MAR06301 | lysine [mitochondria] + ornithine [cytosol] + H+ [inner mitochondria] => H+ [mitochondria] + lysine [cytosol] + ornithine [mitochondria] | several | - | SLC25A15 or SLC25A2 | 14598172
MAR08016 | lysine [cytosol] => lysine [peroxisome] | several | - | - | -
MAR08918 | lysine [cytosol] <=> lysine [nucleus] | several | - | - | -
MAR05105 | H+ [cytosol] + ornithine [mitochondria] => H+ [mitochondria] + ornithine [cytosol] | several | - | SLC25A15 or SLC25A2 | 14598172, 8132483
MAR05864 | Na+ [extracellular] + ornithine [cytosol] + tyrosine [extracellular] => Na+ [cytosol] + ornithine [extracellular] + tyrosine [cytosol] | several | - | SLC7A6 | 14770309, 14770310
MAR05944 | ornithine [extracellular] + tryptophan [cytosol] => ornithine [cytosol] + tryptophan [extracellular] | several | - | SLC7A9 and SLC7A6 and SLC3A1 | 14770309, 14770310 Closed in the default model.
MAR05879 | Na+ [extracellular] + ornithine [cytosol] + proline [extracellular] => Na+ [cytosol] + ornithine [extracellular] + proline [cytosol] | several | - | SLC7A6 | 14770309, 14770310
MAR05945 | ornithine [extracellular] + phenylalanine [cytosol] => ornithine [cytosol] + phenylalanine [extracellular] | several | - | SLC7A9 and SLC7A6 and SLC3A1 | 14770309, 14770310 Closed in the default model.
MAR05889 | Na+ [extracellular] + ornithine [cytosol] + valine [extracellular] => Na+ [cytosol] + ornithine [extracellular] + valine [cytosol] | several | - | SLC7A6 | 14770309, 14770310
MAR05946 | ornithine [extracellular] + tyrosine [cytosol] => ornithine [cytosol] + tyrosine [extracellular] | several | - | SLC7A9 and SLC7A6 and SLC3A1 | 14770309, 14770310 Closed in the default model.
MAR05894 | Na+ [extracellular] + ornithine [cytosol] + threonine [extracellular] => Na+ [cytosol] + ornithine [extracellular] + threonine [cytosol] | several | - | SLC7A6 | 14770309, 14770310
MAR05949 | ornithine [extracellular] + proline [cytosol] => ornithine [cytosol] + proline [extracellular] | several | - | SLC7A9 and SLC7A6 and SLC3A1 | 14770309, 14770310 Closed in the default model.
MAR06373 | H+ [extracellular] + proline [extracellular] => H+ [cytosol] + proline [cytosol] | several | - | SLC36A1 or SLC36A4 or SLC36A3 or SLC36A2 | 12748860 Closed in the default model.
MAR04963 | glutamate [mitochondria] + proline [cytosol] => glutamate [cytosol] + proline [mitochondria] | several | - | - | 11004451, 8898903 Closed in the default model.
MAR04931 | cystine [extracellular] + glutamate [cytosol] => cystine [cytosol] + glutamate [extracellular] | several | - | SLC7A11 and SLC3A2 | 14770309, 14770310
MAR04932 | glutamate [extracellular] + H+ [extracellular] + K+ [cytosol] + 3 Na+ [extracellular] => glutamate [cytosol] + H+ [cytosol] + K+ [extracellular] + 3 Na+ [cytosol] | several | - | SLC1A3 or SLC1A6 or SLC1A1 or SLC1A2 or SLC1A7 | 14530974 Closed in the default model.
MAR05332 | ATP [cytosol] + glutamate [cytosol] + H2O [cytosol] => ADP [cytosol] + glutamate [extracellular] + H+ [cytosol] + Pi [cytosol] | several | - | SLC17A6 or SLC17A7 or SLC17A8 | - Closed in the default model.
MAR05330 | glutamate [extracellular] + Na+ [extracellular] => glutamate [cytosol] + Na+ [cytosol] | several | - | SLC1A3 or SLC1A6 or SLC1A1 or SLC1A2 or SLC1A7 or SLC6A19 or SLC25A20 | 10823827 Closed in the default model.
MAR03825 | aspartate [mitochondria] + glutamate [cytosol] + H+ [inner mitochondria] => aspartate [cytosol] + glutamate [mitochondria] + H+ [mitochondria] | several | - | SLC25A13 or SLC25A12 | 14598172, 18406340 Closed in the default model.
MAR09737 | aspartate [cytosol] => aspartate [extracellular] | several | - | - | - Closed in the default model.
MAR05328 | aspartate [extracellular] + Na+ [extracellular] => aspartate [cytosol] + Na+ [cytosol] | several | - | SLC1A3 or SLC1A6 or SLC1A1 or SLC1A2 or SLC25A20 | 10823827 Closed in the default model.
MAR03863 | 3-sulfinoalanine [cytosol] + aspartate [mitochondria] <=> 3-sulfinoalanine [mitochondria] + aspartate [cytosol] | several | - | SLC25A13 or SLC25A12 | -
MAR03864 | 3-sulfinoalanine [mitochondria] + glutamate [cytosol] + H+ [inner mitochondria] => 3-sulfinoalanine [cytosol] + glutamate [mitochondria] + H+ [mitochondria] | several | - | SLC25A13 or SLC25A12 | - Closed in the default model.
MAR05447 | aspartate [extracellular] + H+ [extracellular] + K+ [cytosol] + 3 Na+ [extracellular] => aspartate [cytosol] + H+ [cytosol] + K+ [extracellular] + 3 Na+ [cytosol] | several | - | SLC1A3 or SLC1A6 or SLC1A1 or SLC1A2 or SLC1A7 | 14530974 Closed in the default model.
Aspartate Intake by System Asct-1 Transporter | aspartate [extracellular] + Na+ [extracellular] + proline [cytosol] => aspartate [cytosol] + Na+ [cytosol] + proline [extracellular] | several | - | SLC1A4 | 14502423, 11824937
MAR08938 | 2 Na+ [extracellular] + proline [extracellular] => 2 Na+ [cytosol] + proline [cytosol] | several | - | SLC6A7 | - Closed in the default model.
MAR05125 | proline [cytosol] + H+ [inner mitochondria] => H+ [mitochondria] + proline [mitochondria] | several | - | - | 11004451 Closed in the default model.
MAR05126 | proline [mitochondria] + H+ [inner mitochondria] => H+ [mitochondria] + proline [cytosol] | several | - | - | - Closed in the default model.
Transport of L-Proline   via Proton Symport, Reversible, Lysosomal | H+ [lysosome] + proline [lysosome] <=> H+ [cytosol] + proline [cytosol] | several | 1.14.11.2 | SLC36A1 | 11390972, 11959859
Transport of L-Proline, Mitochondrial | proline [cytosol] => proline [mitochondria] | several | 1.5.99.8 | - | - Closed in the default model.
Glutamate Intake by System Asct-1 Transporter | glutamate [extracellular] + Na+ [extracellular] + proline [cytosol] => glutamate [cytosol] + Na+ [cytosol] + proline [extracellular] | several | - | SLC1A4 | 14502423, 11824937
MAR05122 | glutamate [cytosol] + H+ [cytosol] => glutamate [mitochondria] + H+ [mitochondria] | several | - | SLC25A22 or SLC25A18 | 14598172, 8132483
MAR08888 | glutamate [cytosol] <=> glutamate [endoplasmic reticulum] | several | - | - | -
Orotate-Glutamate Antiport | glutamate [cytosol] + orotate [extracellular] => glutamate [extracellular] + orotate [cytosol] | several | 3.1.1.31 | SLC22A7 | - Closed in the default model.
Glutamate Transport by B0At3 | chloride [extracellular] + glutamate [extracellular] + Na+ [extracellular] => chloride [cytosol] + glutamate [cytosol] + Na+ [cytosol] | several | - | CLTRN and SLC6A18 | - Closed in the default model.
MAR04875 | orotate [cytosol] <=> orotate [extracellular] | several | - | - | 7419607
Orotate Transporter | H+ [extracellular] + orotate [extracellular] => H+ [cytosol] + orotate [cytosol] | several | - | - | 21749716 Closed in the default model.
MAR09617 | chloride [extracellular] + Na+ [extracellular] + proline [extracellular] => chloride [cytosol] + Na+ [cytosol] + proline [cytosol] | several | - | SLC6A7 | - Closed in the default model.
Transport of L-Proline by the Apical Imino Amino Acid Transporters | chloride [extracellular] + 2 Na+ [extracellular] + proline [extracellular] => chloride [cytosol] + 2 Na+ [cytosol] + proline [cytosol] | several | - | CLTRN and SLC6A20 | 19657969, 15632147, 18195088, 18400692 Closed in the default model.
MAR05951 | ornithine [extracellular] + valine [cytosol] => ornithine [cytosol] + valine [extracellular] | several | - | SLC7A9 and SLC7A6 and SLC3A1 | 14770309, 14770310 Closed in the default model.
MAR05314 | Na+ [extracellular] + valine [extracellular] => Na+ [cytosol] + valine [cytosol] | several | - | SLC6A15 or SLC6A19 or SLC6A14 | 12930836, 17322374 Closed in the default model.
MAR05089 | valine [cytosol] => valine [extracellular] | several | - | (SLC7A8 and SLC3A2) or SLC7A2 or SLC7A5 or SLC36A1 or SLC7A1 or SLC43A1 or SLC7A7 or SLC7A3 or SLC43A2 | 12930836, 16288981, 911815, 10049700, 10574970, 11389679, 11557028, 11564694, 12824232, 14574404 Closed in the default model.
MAR05529 | tryptophan [cytosol] + valine [extracellular] <=> tryptophan [extracellular] + valine [cytosol] | several | - | SLC7A5 or ABCA1 | 14770309, 14770310
MAR05317 | Na+ [extracellular] + tryptophan [extracellular] => Na+ [cytosol] + tryptophan [cytosol] | several | - | SLC6A19 or SLC6A14 | - Closed in the default model.
MAR05080 | tryptophan [cytosol] => tryptophan [extracellular] | several | - | (SLC7A8 and SLC3A2) or SLC7A2 or SLC7A5 or SLC16A10 or SLC36A1 or SLC7A1 or SLC43A1 or SLC7A7 or SLC7A3 or SLC43A2 | 12930836, 16288981, 911815, 10049700, 10574970, 11389679, 11557028, 11564694, 12824232, 14574404 Closed in the default model.
MAR05524 | tryptophan [cytosol] + tyrosine [extracellular] <=> tryptophan [extracellular] + tyrosine [cytosol] | several | - | SLC7A5 | 14770309, 14770310
MAR05530 | threonine [cytosol] + tryptophan [extracellular] <=> threonine [extracellular] + tryptophan [cytosol] | several | - | SLC7A5 or ABCA1 | 14770309, 14770310
MAR05091 | threonine [extracellular] => threonine [cytosol] | several | - | (SLC7A8 and SLC3A2) or SLC7A2 or SLC7A5 or SLC36A1 or SLC7A10 or SLC7A1 or SLC43A1 or SLC7A7 or SLC7A3 or SLC43A2 | 12930836, 16288981, 911815, 10049700, 10574970, 11389679, 11557028, 11564694, 12824232, 14574404 Closed in the default model.
MAR05547 | threonine [cytosol] + tyrosine [extracellular] => threonine [extracellular] + tyrosine [cytosol] | several | - | SLC7A5 or SLC4A5 | 14770309, 14770310 Closed in the default model.
MAR05326 | Na+ [extracellular] + threonine [extracellular] => Na+ [cytosol] + threonine [cytosol] | several | - | SLC6A15 or SLC38A1 or SLC38A2 or SLC38A4 or SLC6A14 | 12845534, 10823827, 11452978, 15632147
MAR05572 | threonine [cytosol] + valine [extracellular] <=> threonine [extracellular] + valine [cytosol] | several | - | SLC7A5 | 14770309, 14770310
MAR05785 | Na+ [extracellular] + serine [cytosol] + threonine [extracellular] => Na+ [cytosol] + serine [extracellular] + threonine [cytosol] | several | - | SLC7A6 or SLC1A5 or SLC1A4 | 14770309, 14770310
MAR05643 | Na+ [extracellular] + serine [extracellular] + valine [cytosol] => Na+ [cytosol] + serine [cytosol] + valine [extracellular] | several | - | SLC7A6 or SLC7A5 | 14770309, 14770310
MAR05770 | Na+ [extracellular] + serine [cytosol] + valine [extracellular] => Na+ [cytosol] + serine [extracellular] + valine [cytosol] | several | - | SLC7A6 | 14770309, 14770310
MAR05644 | Na+ [extracellular] + serine [extracellular] + threonine [cytosol] => Na+ [cytosol] + serine [cytosol] + threonine [extracellular] | several | - | SLC7A6 or SLC1A5 or SLC1A4 | 14770309, 14770310
MAR08687 | cystine [extracellular] + serine [cytosol] => cystine [cytosol] + serine [extracellular] | several | - | SLC7A9 and SLC7A6 and SLC3A1 | - Closed in the default model.
MAR06374 | H+ [extracellular] + serine [extracellular] => H+ [cytosol] + serine [cytosol] | several | - | SLC36A1 or SLC36A4 or SLC36A3 or SLC36A2 | 12748860 Closed in the default model.
MAR05114 | serine [cytosol] => serine [mitochondria] | several | - | SFXN1 or SFXN3 | 30442778
MAR04468 | serine [cytosol] => serine [peroxisome] | several | - | - | - Closed in the default model.
MAR06375 | Na+ [extracellular] + serine [extracellular] => Na+ [cytosol] + serine [cytosol] | several | - | SLC6A15 or SLC38A1 or SLC38A2 or SLC38A4 or SLC6A19 or SLC6A14 | 12845534, 10823827, 11452978, 15632147 Closed in the default model.
MAR06381 | H+ [cytosol] + Na+ [extracellular] + serine [extracellular] => H+ [extracellular] + Na+ [cytosol] + serine [cytosol] | several | - | SLC38A5 or SLC38A1 or SLC38A2 or SLC38A4 or SLC6A14 | 12845534
MAR08735 | H+ [cytosol] + 2 Na+ [extracellular] + serine [extracellular] => H+ [extracellular] + 2 Na+ [cytosol] + serine [cytosol] | several | - | SLC38A5 | -
MAR09600 | chloride [extracellular] + 2 Na+ [extracellular] + serine [extracellular] => chloride [cytosol] + 2 Na+ [cytosol] + serine [cytosol] | several | - | SLC6A9 or SLC6A14 | - Closed in the default model.
Serine Transport by B0At3 | chloride [extracellular] + Na+ [extracellular] + serine [extracellular] => chloride [cytosol] + Na+ [cytosol] + serine [cytosol] | several | - | CLTRN and SLC6A18 | - Closed in the default model.
MAR05787 | Na+ [extracellular] + threonine [extracellular] + tryptophan [cytosol] => Na+ [cytosol] + threonine [cytosol] + tryptophan [extracellular] | several | - | SLC7A6 | 14770309, 14770310
MAR05674 | Na+ [extracellular] + threonine [cytosol] + tryptophan [extracellular] => Na+ [cytosol] + threonine [extracellular] + tryptophan [cytosol] | several | - | SLC7A6 or SLC7A5 | 14770309, 14770310
MAR05789 | Na+ [extracellular] + threonine [extracellular] + tyrosine [cytosol] => Na+ [cytosol] + threonine [cytosol] + tyrosine [extracellular] | several | - | SLC7A6 | 14770309, 14770310
MAR05704 | Na+ [extracellular] + threonine [cytosol] + tyrosine [extracellular] => Na+ [cytosol] + threonine [extracellular] + tyrosine [cytosol] | several | - | SLC7A6 | 14770309, 14770310
MAR05794 | Na+ [extracellular] + threonine [extracellular] + valine [cytosol] => Na+ [cytosol] + threonine [cytosol] + valine [extracellular] | several | - | SLC7A6 | 14770309, 14770310
MAR05779 | Na+ [extracellular] + threonine [cytosol] + valine [extracellular] => Na+ [cytosol] + threonine [extracellular] + valine [cytosol] | several | - | SLC7A6 | 14770309, 14770310
Transport of L-Threonine by Atb0 Transporter | chloride [extracellular] + 2 Na+ [extracellular] + threonine [extracellular] => chloride [cytosol] + 2 Na+ [cytosol] + threonine [cytosol] | several | - | SLC6A14 | 18195088
MAR05952 | ornithine [extracellular] + threonine [cytosol] => ornithine [cytosol] + threonine [extracellular] | several | - | SLC7A9 and SLC7A6 and SLC3A1 | 14770309, 14770310 Closed in the default model.
MAR05117 | threonine [cytosol] => threonine [mitochondria] | several | - | - | 911815, 12930836, 16288981 Closed in the default model.
MAR05546 | tyrosine [cytosol] + valine [extracellular] <=> tyrosine [extracellular] + valine [cytosol] | several | - | SLC7A5 | 14770309, 14770310
MAR05318 | Na+ [extracellular] + tyrosine [extracellular] => Na+ [cytosol] + tyrosine [cytosol] | several | - | SLC6A19 or SLC6A14 | - Closed in the default model.
MAR05074 | tyrosine [cytosol] => tyrosine [extracellular] | several | - | (SLC7A8 and SLC3A2) or SLC7A2 or SLC7A5 or SLC16A10 or SLC36A1 or SLC7A1 or SLC43A1 or SLC7A7 or SLC7A3 or SLC43A2 | 12930836, 16288981, 911815, 10049700, 10574970, 11389679, 11557028, 11564694, 12824232, 14574404 Closed in the default model.
MAR05697 | Na+ [extracellular] + tryptophan [cytosol] + tyrosine [extracellular] => Na+ [cytosol] + tryptophan [extracellular] + tyrosine [cytosol] | several | - | SLC7A6 | 14770309, 14770310
MAR05668 | Na+ [extracellular] + tryptophan [extracellular] + tyrosine [cytosol] => Na+ [cytosol] + tryptophan [cytosol] + tyrosine [extracellular] | several | - | SLC7A6 or SLC7A5 | 14770309, 14770310
MAR05772 | Na+ [extracellular] + tryptophan [cytosol] + valine [extracellular] => Na+ [cytosol] + tryptophan [extracellular] + valine [cytosol] | several | - | SLC7A6 | 14770309, 14770310
MAR05673 | Na+ [extracellular] + tryptophan [extracellular] + valine [cytosol] => Na+ [cytosol] + tryptophan [cytosol] + valine [extracellular] | several | - | SLC7A6 or SLC7A5 | 14770309, 14770310
Transport of 3-Hydroxy-L-Kynurenine | tryptophan [cytosol] + 3-hydroxy-L-kynurenine [extracellular] <=> 3-hydroxy-L-kynurenine [cytosol] + tryptophan [extracellular] | several | - | SLC7A5 | -
Transport of L-Tryptophan by Atb0 Transporter | chloride [extracellular] + 2 Na+ [extracellular] + tryptophan [extracellular] => chloride [cytosol] + 2 Na+ [cytosol] + tryptophan [cytosol] | several | - | SLC6A14 | 18195088

Subsystem: Transport reactions